One subsystem of iCN718 strain model 470.1574, a genome-scale metabolic model of Acinetobacter baumannii strain 470.1574: 20 reactions and 35 genes.

1. Aspartate kinase, EC 2.7.2.4
   L-Aspartate + ATP C10H12N5O13P3 -> 4-Phospho-L-aspartate + ADP C10H12N5O10P2  (cytosol)
   Genes: ABAYE2596

2. Aspartate-semialdehyde dehydrogenase, EC 1.2.1.11
   4-Phospho-L-aspartate + H+ + NADPH -> L-Aspartate 4-semialdehyde + NADP+ + Phosphate  (cytosol)
   Genes: ABAYE3348

3. Homoserine kinase, EC 2.7.1.39
   ATP C10H12N5O13P3 + L-Homoserine -> ADP C10H12N5O10P2 + H+ + O-Phospho-L-homoserine  (cytosol)
   Genes: ABAYE0244

4. Threonine synthase, EC 4.2.3.1
   H2O + O-Phospho-L-homoserine -> Phosphate + L-Threonine  (cytosol)
   Genes: ABAYE3531

5. L-threonine deaminase, EC 4.3.1.19
   L-Threonine -> 2-Oxobutanoate + Ammonium  (cytosol)
   Genes: ABAYE0691 or ABAYE1083 or ABAYE1649

6. Threonyl-tRNA synthetase, EC 6.1.1.3
   ATP C10H12N5O13P3 + L-Threonine + TRNA(Thr) -> AMP C10H12N5O7P + Diphosphate + L-Threonyl-tRNA(Thr)  (cytosol)
   Genes: ABAYE3169

7. Phosphoglycerate dehydrogenase, EC 1.1.1.95
   3-Phospho-D-glycerate + NAD+ -> 3-Phosphohydroxypyruvate + H+ + NADH  (cytosol)
   Genes: ABAYE0332

8. Phosphoserine transaminase, EC 2.6.1.52
   3-Phosphohydroxypyruvate + L-Glutamate -> 2-Oxoglutarate + O-Phospho-L-serine  (cytosol)
   Genes: ABAYE0877

9. DABAAT, EC 2.6.1.76
   L-2,4-Diaminobutanoate + 2-Oxoglutarate + 2 H+ -> L-Aspartate 4-semialdehyde + L-Glutamate  (cytosol)
   Genes: ABAYE1026

10. Phosphoserine phosphatase (L-serine), EC 3.1.3.3
   H2O + O-Phospho-L-serine -> Phosphate + L-Serine  (cytosol)
   Genes: ABAYE0098

11. L-serine deaminase, EC 4.3.1.15, 4.3.1.17, 4.3.1.19
   L-Serine <-> Ammonium + Pyruvate  (cytosol)
   Genes: ABAYE2377 or (ABAYE0691 or ABAYE1083 or ABAYE1649)

12. D-serine deaminase, EC 4.3.1.18
   D-Serine <-> Ammonium + Pyruvate  (cytosol)
   Genes: ABAYE2819

13. Seryl-tRNA synthetase, EC 6.1.1.11
   ATP C10H12N5O13P3 + L-Serine + TRNA(Ser) -> AMP C10H12N5O7P + Diphosphate + L-Seryl-tRNA(Ser)  (cytosol)
   Genes: ABAYE0757

14. Glycine hydroxymethyltransferase, reversible, EC 2.1.2.1
   L-Serine + 5,6,7,8-Tetrahydrofolate <-> Glycine + H2O + 5,10-Methylenetetrahydrofolate  (cytosol)
   Genes: ABAYE2577 or ABAYE2646

15. Glycyl-tRNA synthetase, EC 6.1.1.14
   ATP C10H12N5O13P3 + Glycine + TRNA(Gly) -> AMP C10H12N5O7P + Glycyl-tRNA(Gly) + Diphosphate  (cytosol)
   Genes: ABAYE0367 and ABAYE0368

16. Dihydrolipoamide dehydrogenase
   Dihydrolipoyl carrier protein LarG + NAD+ -> H+ + Lipoyl carrier protein LarG + NADH  (cytosol)
   Genes: ABAYE0505 or ABAYE0782 or ABAYE1945

17. Betaine-aldehyde dehydrogenase, EC 1.2.1.8
   Betaine aldehyde + H2O + NAD+ -> Glycine betaine + 2 H+ + NADH  (cytosol)
   Genes: ABAYE2867

18. BEF
   Betaine aldehyde + FAD + H2O -> FADH2 + Glycine betaine + 2 H+  (cytosol)
   Genes: ABAYE2868

19. CAOPT
   Aminoacetone + O2 <-> Hydrogen peroxide + Methylglyoxal + Ammonia  (cytosol)
   Genes: tynA

20. Aldose reductase (methylglyoxal), EC 1.1.1, 1.1.1.-
   H+ + Methylglyoxal + NADPH -> Acetol cytosol + NADP+  (cytosol)
   Genes: ABAYE0043 or ABAYE0109 or ABAYE0479 or ABAYE1356 or ABAYE2589 or ABAYE2607 or ABAYE2613 or ABAYE2618 or ABAYE3187 or ABAYE3378

Subsystem: Glycine, serine and threonine metabolism